AGORA2 Escherichia coli DEC12B: N-glycan degradation
Organism: Escherichia coli DEC12B
6 reactions and 6 genes.

reaction | equation | compartment | EC | gene rule | PMID
ANANBGANANT: CMP-N-acetylneuraminate:alpha-N-acetylneuraminyl-2,3-beta-D-galactoside alpha-2,8-N-acetylneuraminyltransferase | CMP-N-acetyl-beta-neuraminate(2-) + alpha-N-acetylneuraminosyl-(2->3)-beta-D-galactosyl-(1->4)-beta-D-glucosylceramide(1-) ⇌ CMP + GD3 + H+ | cytosol | - | WP_000347235.1 or BD23_RS22760 | -
ANANGAANT: CMP-N-acetylneuraminate:alpha-N-acetylneuraminyl-2,3-beta-D-galactoside alpha-2,8-N-acetylneuraminyltransferase | alpha-N-Acetylneuraminyl-2,3-beta-D-galactosyl-R + CMP-N-acetyl-beta-neuraminate(2-) ⇌ alpha-N-Acetylneuraminyl-2,8-alpha-N-acetylneuraminyl-2,3-beta-D- galactosyl-R + CMP + H+ | cytosol | - | WP_000347235.1 or BD23_RS22760 | -
ANH: Acylneuraminyl hydrolase | N-acetylneuraminate + GT1b ⇌ GQ1 + H2O | cytosol | - | WP_000871517.1 | -
ANMNLH: Acylneuraminyl hydrolase | N-acetylneuraminate + D-galactosyl-N-acylsphingosine + H+ ⇌ N-Acetylneuraminyl-Galactosylceramide + H2O | cytosol | - | WP_000871517.1 | -
GAGDGGCGH: D-Galactosyl-N-acetyl-D-galactosaminyl-(N-acetylneuraminyl)-D- galactosyl-D-glucosylceramide galactohydrolase | ganglioside GM1 + H2O ⇌ N-Acetyl-D-galactosaminyl-1,4-beta-N-acetylneuraminyl-2,3-alpha-D- galactosyl-1,4-beta-D-glucosylceramide + D-Galactose | cytosol | - | BD23_RS23120 | -
GALGGT: UDP-alpha-D-galactose:D-galactosyl-(1->4)-beta-D-glucosyl-R 3-beta-galactosyltransferase | D-Galactosyl-1,4-beta-D-glucosyl-R + UDP-D-galactose(2-) ⇌ D-Galactosyl-1,3-beta-D-galactosyl-1,4-beta-D-glucosyl-R + H+ + UDP | cytosol | - | WP_000139659.1 or BD23_RS23865 | -